One subsystem of Path2Models BMID000000140382, a genome-scale metabolic model of Leptospira biflexa serovar Patoc (strain Patoc 1 / ATCC 23582 / Paris): 2 reactions and 5 genes.
The model assigns no subsystems; reactions are grouped by the KEGG pathway of their KEGG reaction, so a group may be only a fragment of its pathway. Arrows are two-way because the pipeline did not curate directions.

- CoA + acetoacetyl-CoA(4-) <=> 2 acetyl-CoA(4-) in the intracellular. Acetyl-CoA:acetyl-CoA C-acetyltransferase (EC 2.3.1.16, 2.3.1.9), encoded by LEPBI_I0355 or LEPBI_I0598 or LEPBI_I1790 or LEPBI_I3403.
- acetoacetate + acetyl-CoA(4-) <=> (3S)-3-hydroxy-3-methylglutaryl-CoA(5-) in the intracellular. (S)-3-hydroxy-3-methylglutaryl-CoA acetoacetate-lyase (acetyl-CoA-forming) (EC 4.1.3.4), encoded by LEPBI_I1932.

Genes: LEPBI_I0355, LEPBI_I0598, LEPBI_I1790, LEPBI_I3403, LEPBI_I1932

Subsystem: Synthesis and degradation of ketone bodies